One subsystem of lista-GEM (LabFisUFV/lista-GEM), a genome-scale metabolic model of an organism or community that the file does not name: 19 reactions and 38 genes.
The model file names no subsystems; reactions are grouped by the subsystem or pathway that their identifiers have in BiGG, VMH, KEGG or MetaCyc, so a group may be only a fragment of its pathway.

reaction | equation | compartment | EC | gene rule | PMID
alpha,alpha-trehalase | H2O + trehalose => 2 D-glucose | vacuole | 3.2.1.28 | ODQ71629.1 | -
alpha-glucosidase | H2O + maltose => 2 D-glucose | cytoplasm | 3.2.1.10, 3.2.1.20 | ODQ68842.1 or ODQ69164.1 or ODQ69382.1 or ODQ69915.1 or ODQ69958.1 or ODQ71069.1 or ODQ71836.1 or ODQ72872.1 or ODQ72902.1 or ODQ73295.1 or ODQ75363.1 | -
hexokinase (D-glucose:ATP) | ATP + D-glucose => ADP + D-glucose 6-phosphate + H+ | cytoplasm | 2.7.1.1, 2.7.1.2 | ODQ72957.1 or ODQ76220.1 or ODQ72957.1 or ODQ76220.1 | -
alpha,alpha-trehalose-phosphate synthase (UDP-forming) | D-glucose 6-phosphate + UDP-D-glucose => alpha,alpha-trehalose 6-phosphate + H+ + UDP | cytoplasm | 2.4.1.15, 3.1.3.12 | ODQ73643.1 or ODQ74496.1 or ODQ72634.1 or ODQ73643.1 or ODQ74496.1 | -
trehalose-phosphatase | alpha,alpha-trehalose 6-phosphate + H2O => phosphate + trehalose | cytoplasm | 2.4.1.15, 3.1.3.12 | ODQ73643.1 or ODQ74496.1 | -
alpha,alpha-trehalase | H2O + trehalose => 2 D-glucose | cytoplasm | 3.2.1.28 | ODQ71629.1 | -
glucose-6-phosphate isomerase | D-glucose 6-phosphate <=> D-fructose 6-phosphate | cytoplasm | 5.3.1.9 | ODQ75626.1 | -
phosphoglucomutase | D-glucose 6-phosphate <=> D-glucose 1-phosphate | cytoplasm | 5.4.2.2 | ODQ72706.1 | -
UTP-glucose-1-phosphate uridylyltransferase | D-glucose 1-phosphate + H+ + UTP <=> diphosphate + UDP-D-glucose | cytoplasm | 2.7.7.9 | ODQ75666.1 | -
1,3-beta-glucan synthase | UDP-D-glucose [cytoplasm] => (1->3)-beta-D-glucan [cell envelope] + H+ [cytoplasm] + UDP [cytoplasm] | several | 2.4.1.34 | ODQ71533.1 | -
glycogen (starch) synthase | H2O + UDP-D-glucose => glycogen + H+ + UDP | cytoplasm | 2.4.1.11, 2.4.1.186 | ODQ70914.1 and ODQ75175.1 | -
glucan 1,4-alpha-glucosidase | glycogen + H2O => D-glucose | cytoplasm | 2.4.1.25, 3.2.1.33 | ODQ71169.1 | -
glycogen phosphorylase | glycogen + phosphate => D-glucose 1-phosphate | cytoplasm | 2.4.1.1 | ODQ76379.1 | -
exo-1,3-beta-glucan glucohydrase | (1->3)-beta-D-glucan + H2O => D-glucose | extracellular | 3.2.1.58, 3.2.1.6 | ODQ70559.1 | -
hexokinase (D-fructose:ATP) | ATP + D-fructose => ADP + D-fructose 6-phosphate + H+ | cytoplasm | 2.7.1.1 | ODQ72957.1 or ODQ76220.1 or ODQ72957.1 or ODQ76220.1 | -
hexokinase (D-mannose:ATP) | ATP + D-mannose => ADP + D-mannose 6-phosphate + H+ | cytoplasm | 2.7.1.1 | ODQ72957.1 or ODQ76220.1 or ODQ72957.1 or ODQ76220.1 | -
phosphopentomutase | alpha-D-ribose 1-phosphate(2-) <=> ribose-5-phosphate | cytoplasm | 5.4.2.2, 5.4.2.7 | ODQ73134.1 or ODQ72706.1 | -
sucrose hydrolyzing enxyme | H2O + sucrose => D-fructose + D-glucose | extracellular | 3.2.1.26 | ODQ69462.1 or ODQ71018.1 or ODQ71402.1 or ODQ71430.1 or ODQ76778.1 | -
cellobiose glucohydrolase | cellobiose + H2O => 2 D-glucose | cytoplasm | 3.2.1.21 | ODQ71049.1 or ODQ76196.1 or ODQ71049.1 or ODQ76196.1 or ODQ68881.1 or ODQ69195.1 or ODQ73391.1 or ODQ75284.1 | -

Subsystem: Starch and sucrose metabolism